One subsystem of 712531.0 (lanl/friendlyNets), a genome-scale metabolic model of Selenomonas sp. oral taxon 137: 16 reactions and 19 genes.
The model file names no subsystems; reactions are grouped by the subsystem or pathway that their identifiers have in BiGG, VMH, KEGG or MetaCyc, so a group may be only a fragment of its pathway.

reaction | equation | compartment | EC | gene rule | PMID
ATP:L-aspartate 4-phosphotransferase | ATP + L-Aspartate <=> 4-Phospho-L-aspartate + ADP | cytosol | 2.7.2.4 | EFR41328.1 | -
L-Aspartate-4-semialdehyde:NADP+ oxidoreductase (phosphorylating) | NADPH + H+ + 4-Phospho-L-aspartate => NADP + Phosphate + L-Aspartate4-semialdehyde | cytosol | 1.2.1.11 | EFR40960.1 | -
L-Homoserine:NAD+ oxidoreductase | L-Homoserine + NAD <=> NADH + H+ + L-Aspartate4-semialdehyde | cytosol | 1.1.1.3 | EFR41684.1 or EFR41255.1 | -
L-Homoserine:NADP+ oxidoreductase | NADP + L-Homoserine <=> NADPH + H+ + L-Aspartate4-semialdehyde | cytosol | 1.1.1.3 | EFR41684.1 or EFR41255.1 | -
ATP:L-homoserine O-phosphotransferase | ATP + L-Homoserine => O-Phospho-L-homoserine + ADP + H+ | cytosol | 2.7.1.39 | EFR41150.1 | -
O-phospho-L-homoserine phosphate-lyase (adding water;L-threonine-forming) | H2O + O-Phospho-L-homoserine => Phosphate + L-Threonine | cytosol | 4.2.3.1, 4.2.99.2 | EFR40901.1 | -
L-threonine ammonia-lyase (2-oxobutanoate-forming) | L-Threonine => 2-Oxobutyrate + NH3 | cytosol | 4.3.1.19 | EFR40616.1 | -
L-threonine acetaldehyde-lyase (glycine-forming) | L-Threonine <=> Glycine + Acetaldehyde | cytosol | 4.1.2.5 | EFR39904.1 | -
5,10-Methylenetetrahydrofolate:glycine hydroxymethyltransferase | H2O + Glycine + 5-10-Methylenetetrahydrofolate <=> Tetrahydrofolate + L-Serine | cytosol | 2.1.2.1 | EFR39803.1 or EFR40840.1 or EFR39832.1 | -
L-serine ammonia-lyase | L-Serine => NH3 + Pyruvate | cytosol | 4.2.1.13, 4.3.1.17, 4.3.1.19 | EFR40616.1 | -
L-serine hydro-lyase [adding 1-C-(indol-3-yl)glycerol 3-phosphate; L-tryptophan and glyceraldehyde-3-phosphate-forming] | L-Serine + Indoleglycerol phosphate => H2O + L-Tryptophan + Glyceraldehyde3-phosphate | cytosol | 4.2.1.20 | EFR40913.1 and EFR40924.1 | -
L-serine hydro-lyase (adding homocysteine; L-cystathionine-forming) | L-Serine + Homocysteine => H2O + (2R)-2-azaniumyl-4-{[(2R)-2-azaniumyl-2-carboxylatoethyl]sulfanyl}butanoate | cytosol | 4.2.1.22 | - | -
L-Allothreonine acetaldehyde-lyase | L-Allothreonine <=> Glycine + Acetaldehyde | cytosol | 4.1.2.48, 4.1.2.49, 4.1.2.5 | EFR39904.1 | -
3-Phospho-D-glycerate:NAD+ 2-oxidoreductase | NAD + 3-Phosphoglycerate <=> 3-Phosphonooxypyruvate + NADH + H+ | cytosol | 1.1.1.95 | EFR40095.1 or EFR39760.1 or EFR41322.1 or EFR40186.1 | -
3-Phosphoserine:2-oxoglutarate aminotransferase | phosphoserine + 2-Oxoglutarate <=> L-Glutamate + 3-Phosphonooxypyruvate | cytosol | 2.6.1.52 | EFR39960.1 | -
D-serine ammonia-lyase | D-Serine => NH3 + Pyruvate | cytosol | 4.3.1.18 | EFR41805.1 | -

Subsystem: Glycine, serine and threonine metabolism